Model_iCZ946 (Fabian11lrg/CobraPy-Model-Photosynthesis): Valine, leucine and isoleucine biosynthesis
Organism: an organism or community that the file does not name
25 reactions and 17 genes.

1. dihydroxy-acid dehydratase, EC 4.2.1.9
   (R)-2,3-Dihydroxy-3-methylpentanoate -> (S)-3-Methyl-2-oxopentanoate + H2O  (cytoplasm)
   Genes: maker_Scaffold_449-augustus-gene-0.26

2. branched-chain-amino-acid transaminase, EC 2.6.1.42
   (S)-3-Methyl-2-oxopentanoate + L-Glutamate <-> 2-Oxoglutarate + L-Isoleucine  (cytoplasm)
   Genes: maker_Scaffold_1306-snap-gene-0.47

3. branched-chain-amino-acid transaminase, glutamate forming, EC 2.6.1.42
   2-Oxoglutarate + L-Leucine <-> 4-Methyl-2-oxopentanoate + L-Glutamate  (cytoplasm)
   Genes: maker_Scaffold_1306-snap-gene-0.47

4. branched-chain-amino-acid transaminase, valine forming, EC 2.6.1.42
   2-Oxoglutarate + L-Valine -> 3-Methyl-2-oxobutanoate + L-Glutamate  (cytoplasm)
   Genes: maker_Scaffold_1306-snap-gene-0.47

5. 2-isopropylmalate synthase, EC 2.3.3.13
   3-Methyl-2-oxobutanoate + Acetyl-CoA + H2O -> 3-Carboxy-3-hydroxy-4-methylpentanoate + CoA + H+  (cytoplasm)
   Genes: maker_Scaffold_757-snap-gene-0.22

6. 3-isopropylmalate dehydratase, EC 4.2.1.33
   3-Carboxy-3-hydroxy-4-methylpentanoate <-> 2-Isopropylmaleate + H2O  (cytoplasm)
   Genes: maker_Scaffold_571-snap-gene-0.88 and maker_Scaffold_131-augustus-gene-0.51

7. 3-isopropylmalate dehydratase, 3-Carboxy-2-hydroxy-4-methylpentanoate forming, EC 4.2.1.33
   2-Isopropylmaleate + H2O <-> 3-Carboxy-2-hydroxy-4-methylpentanoate  (cytoplasm)
   Genes: maker_Scaffold_571-snap-gene-0.88 and maker_Scaffold_131-augustus-gene-0.51

8. 3-isopropylmalate dehydrogenase, EC 1.1.1.85
   3-Carboxy-2-hydroxy-4-methylpentanoate + NAD+ -> 3-Carboxy-4-methyl-2-oxopentanoate + H+ + NADH  (cytoplasm)
   Genes: maker_Scaffold_595-snap-gene-0.32

9. 4-Methyl-2-oxopentanoate conversion
   3-Carboxy-4-methyl-2-oxopentanoate + H+ -> 4-Methyl-2-oxopentanoate + CO2  (cytoplasm)
   Genes: maker_Scaffold_246-augustus-gene-0.99

10. isoleucine---tRNA ligase, EC 6.1.1.5
   ATP + L-Isoleucine + tRNA(Ile) -> AMP + L-Isoleucyl-tRNA(Ile) + Diphosphate  (cytoplasm)
   Genes: maker_Scaffold_1304-augustus-gene-0.35

11. dihydroxy-acid dehydratase, 3-Methyl-2-oxobutanoate, EC 4.2.1.9
   (R)-2,3-Dihydroxy-3-methylbutanoate -> 3-Methyl-2-oxobutanoate + H2O  (cytoplasm)
   Genes: maker_Scaffold_449-augustus-gene-0.26

12. ketol-acid reductoisomerase,  3-Hydroxy-3-methyl-2-oxobutanoic acid forming, EC 1.1.1.86
   (S)-2-Acetolactate <-> 3-Hydroxy-3-methyl-2-oxobutanoic acid  (chloroplast)
   Genes: maker_Scaffold_246-augustus-gene-0.99

13. ketol-acid reductoisomerase, (R)-2,3-Dihydroxy-3-methylbutanoate forming, EC 1.1.1.86
   3-Hydroxy-3-methyl-2-oxobutanoic acid + H+ + NADPH -> (R)-2,3-Dihydroxy-3-methylbutanoate + NADP+  (chloroplast)
   Genes: maker_Scaffold_246-augustus-gene-0.99

14. dihydroxy-acid dehydratase, 3-Methyl-2-oxobutanoate, chloroplast, EC 4.2.1.9
   (R)-2,3-Dihydroxy-3-methylbutanoate -> 3-Methyl-2-oxobutanoate + H2O  (chloroplast)
   Genes: maker_Scaffold_449-augustus-gene-0.26

15. leucine---tRNA ligase, EC 6.1.1.4
   ATP + L-Leucine + tRNA(Leu) -> AMP + L-Leucyl-tRNA(Leu) + Diphosphate  (cytoplasm)
   Genes: maker_Scaffold_1250-snap-gene-0.69 or maker_Scaffold_1606-snap-gene-0.29

16. threonine ammonia-lyase, EC 4.3.1.19
   L-Threonine -> 2-Oxobutanoate + Ammonium  (chloroplast)
   Genes: maker_Scaffold_439-snap-gene-0.203

17. acetolactate synthase, 2-Aceto-2-hydroxybutanoate forming, EC 2.2.1.6
   2-(alpha-Hydroxyethyl)thiamine diphosphate + 2-Oxobutanoate -> (S)-2-Aceto-2-hydroxybutanoate + Thiamine diphosphate  (chloroplast)
   Genes: (maker_Scaffold_65-augustus-gene-0.278 and maker_Scaffold_2223-augustus-gene-0.15) or (maker_Scaffold_65-augustus-gene-0.278 and maker_Scaffold_93-snap-gene-0.57) or (maker_Scaffold_65-augustus-gene-0.278 and snap_masked_Scaffold_2223-abinit-gene-0.12)

18. ketol-acid reductoisomerase, EC 1.1.1.86
   (S)-2-Aceto-2-hydroxybutanoate <-> (R)-3-Hydroxy-3-methyl-2-oxopentanoate  (chloroplast)
   Genes: maker_Scaffold_246-augustus-gene-0.99

19. ketol-acid reductoisomerase, (R)-2,3-Dihydroxy-3-methylpentanoate forming, EC 1.1.1.86
   (R)-3-Hydroxy-3-methyl-2-oxopentanoate + H+ + NADPH -> (R)-2,3-Dihydroxy-3-methylpentanoate + NADP+  (chloroplast)
   Genes: maker_Scaffold_246-augustus-gene-0.99

20. dihydroxy-acid dehydratase, chloroplast, EC 4.2.1.9
   (R)-2,3-Dihydroxy-3-methylpentanoate -> (S)-3-Methyl-2-oxopentanoate + H2O  (chloroplast)
   Genes: maker_Scaffold_449-augustus-gene-0.26

21. branched-chain-amino-acid transaminase, chloroplast, EC 2.6.1.42
   (S)-3-Methyl-2-oxopentanoate + L-Glutamate <-> 2-Oxoglutarate + L-Isoleucine  (chloroplast)
   Genes: maker_Scaffold_1306-snap-gene-0.47

22. branched-chain-amino-acid transaminase, glutamate forming, chloroplast, EC 2.6.1.42
   2-Oxoglutarate + L-Leucine <-> 4-Methyl-2-oxopentanoate + L-Glutamate  (chloroplast)
   Genes: maker_Scaffold_1306-snap-gene-0.47

23. branched-chain-amino-acid transaminase, valine forming, chloroplast, EC 2.6.1.42
   2-Oxoglutarate + L-Valine -> 3-Methyl-2-oxobutanoate + L-Glutamate  (chloroplast)
   Genes: maker_Scaffold_1306-snap-gene-0.47

24. valine---tRNA ligase, EC 6.1.1.9
   ATP + tRNA(Val) + L-Valine -> AMP + Diphosphate + L-Valyl-tRNA(Val)  (cytoplasm)
   Genes: genemark_Scaffold_853-abinit-gene-0.11 or maker_Scaffold_1214-augustus-gene-0.73

25. valine---tRNA ligase, chloroplast, EC 6.1.1.9
   ATP + tRNA(Val) + L-Valine -> AMP + H+ + Diphosphate + L-Valyl-tRNA(Val)  (chloroplast)
   Genes: genemark_Scaffold_853-abinit-gene-0.11 or maker_Scaffold_1214-augustus-gene-0.73